Metabolic pathways - Tateyamaria sp. SN6-1 (part 1 of 4)
KEGG pathway taty01100
Organism: Tateyamaria sp. SN6-1 (Prokaryotes > Bacteria > Alphaproteobacteria > Tateyamaria)
Derived from the reference map by orthology, which does not show that the pathway is active here.
Only part of this genome's gene assignments is listed here.
Class: Pathway map

Fatty acid biosynthesis, elongation (module M00083, complete in this genome):
1. Acetyl-[acyl-carrier protein] + Malonyl-[acyl-carrier protein] <=> Acetoacetyl-[acp]. Acetyl-[acyl-carrier protein] + Malonyl-[acyl-carrier protein] <=> Acetoacetyl-[acp] + CO2 + Acyl-carrier protein (R04355, EC 2.3.1.179, 2.3.1.41). Catalysed by 3-oxoacyl-[acyl-carrier-protein] synthase I: fabB (ACERHN_05235); 3-oxoacyl-[acyl-carrier-protein] synthase II: fabF (ACERHN_17195).
2. Acetoacetyl-[acp] <=> (3R)-3-Hydroxybutanoyl-[acyl-carrier protein]. Reaction R04533.
3. (3R)-3-Hydroxybutanoyl-[acyl-carrier protein] <=> But-2-enoyl-[acyl-carrier protein]. (3R)-3-Hydroxybutanoyl-[acyl-carrier protein] <=> But-2-enoyl-[acyl-carrier protein] + H2O (R04428, EC 4.2.1.59). Catalysed by 3-hydroxyacyl-[acyl-carrier protein] dehydratase / trans-2-decenoyl-[acyl-carrier protein] isomerase: fabA (ACERHN_05225).
4. But-2-enoyl-[acyl-carrier protein] <=> Butyryl-[acp]. Reaction R04429 or R04430.
5. Butyryl-[acp] + Malonyl-[acyl-carrier protein] <=> 3-Oxohexanoyl-[acp]. Butyryl-[acp] + Malonyl-[acyl-carrier protein] <=> 3-Oxohexanoyl-[acp] + CO2 + Acyl-carrier protein (R04952, EC 2.3.1.179, 2.3.1.41). Catalysed by 3-oxoacyl-[acyl-carrier-protein] synthase I: fabB; 3-oxoacyl-[acyl-carrier-protein] synthase II: fabF.
6. 3-Oxohexanoyl-[acp] <=> (3R)-3-Hydroxyhexanoyl-[acyl-carrier protein]. Reaction R04953.
7. (3R)-3-Hydroxyhexanoyl-[acyl-carrier protein] <=> trans-Hex-2-enoyl-[acp]. (3R)-3-Hydroxyhexanoyl-[acyl-carrier protein] <=> trans-Hex-2-enoyl-[acp] + H2O (R04954, EC 4.2.1.59). Catalysed by 3-hydroxyacyl-[acyl-carrier protein] dehydratase / trans-2-decenoyl-[acyl-carrier protein] isomerase: fabA.
8. trans-Hex-2-enoyl-[acp] <=> Hexanoyl-[acp]. Reaction R04955 or R04956.
9. Hexanoyl-[acp] + Malonyl-[acyl-carrier protein] <=> 3-Oxooctanoyl-[acp]. Hexanoyl-[acp] + Malonyl-[acyl-carrier protein] <=> 3-Oxooctanoyl-[acp] + CO2 + Acyl-carrier protein (R04957, EC 2.3.1.179, 2.3.1.41). Catalysed by 3-oxoacyl-[acyl-carrier-protein] synthase I: fabB; 3-oxoacyl-[acyl-carrier-protein] synthase II: fabF.
10. 3-Oxooctanoyl-[acp] <=> (3R)-3-Hydroxyoctanoyl-[acyl-carrier protein]. Reaction R04536.
11. (3R)-3-Hydroxyoctanoyl-[acyl-carrier protein] <=> trans-Oct-2-enoyl-[acp]. (3R)-3-Hydroxyoctanoyl-[acyl-carrier protein] <=> trans-Oct-2-enoyl-[acp] + H2O (R04537, EC 4.2.1.59). Catalysed by 3-hydroxyacyl-[acyl-carrier protein] dehydratase / trans-2-decenoyl-[acyl-carrier protein] isomerase: fabA.
12. trans-Oct-2-enoyl-[acp] <=> Octanoyl-[acp]. Reaction R04958 or R04959.
13. Octanoyl-[acp] + Malonyl-[acyl-carrier protein] <=> 3-Oxodecanoyl-[acp]. Octanoyl-[acp] + Malonyl-[acyl-carrier protein] <=> 3-Oxodecanoyl-[acp] + CO2 + Acyl-carrier protein (R04960, EC 2.3.1.179, 2.3.1.41). Catalysed by 3-oxoacyl-[acyl-carrier-protein] synthase I: fabB; 3-oxoacyl-[acyl-carrier-protein] synthase II: fabF.
14. 3-Oxodecanoyl-[acp] <=> (3R)-3-Hydroxydecanoyl-[acyl-carrier protein]. Reaction R04534.
15. (3R)-3-Hydroxydecanoyl-[acyl-carrier protein] <=> trans-Dec-2-enoyl-[acp]. (3R)-3-Hydroxydecanoyl-[acyl-carrier protein] <=> trans-Dec-2-enoyl-[acp] + H2O (R04535, EC 4.2.1.59). Catalysed by 3-hydroxyacyl-[acyl-carrier protein] dehydratase / trans-2-decenoyl-[acyl-carrier protein] isomerase: fabA.
16. trans-Dec-2-enoyl-[acp] <=> Decanoyl-[acp]. Reaction R04961 or R04962.
17. Decanoyl-[acp] + Malonyl-[acyl-carrier protein] <=> 3-Oxododecanoyl-[acp]. Decanoyl-[acp] + Malonyl-[acyl-carrier protein] <=> 3-Oxododecanoyl-[acp] + CO2 + Acyl-carrier protein (R04963, EC 2.3.1.179, 2.3.1.41). Catalysed by 3-oxoacyl-[acyl-carrier-protein] synthase I: fabB; 3-oxoacyl-[acyl-carrier-protein] synthase II: fabF.
18. 3-Oxododecanoyl-[acp] <=> (3R)-3-Hydroxydodecanoyl-[acyl-carrier protein]. Reaction R04964.
19. (3R)-3-Hydroxydodecanoyl-[acyl-carrier protein] <=> trans-Dodec-2-enoyl-[acp]. (3R)-3-Hydroxydodecanoyl-[acyl-carrier protein] <=> trans-Dodec-2-enoyl-[acp] + H2O (R04965, EC 4.2.1.59). Catalysed by 3-hydroxyacyl-[acyl-carrier protein] dehydratase / trans-2-decenoyl-[acyl-carrier protein] isomerase: fabA.
20. trans-Dodec-2-enoyl-[acp] <=> Dodecanoyl-[acyl-carrier protein]. Reaction R04724 or R04725.
21. Dodecanoyl-[acyl-carrier protein] + Malonyl-[acyl-carrier protein] <=> 3-Oxotetradecanoyl-[acp]. Dodecanoyl-[acyl-carrier protein] + Malonyl-[acyl-carrier protein] <=> 3-Oxotetradecanoyl-[acp] + CO2 + Acyl-carrier protein (R04726, EC 2.3.1.179, 2.3.1.41). Catalysed by 3-oxoacyl-[acyl-carrier-protein] synthase I: fabB; 3-oxoacyl-[acyl-carrier-protein] synthase II: fabF.
22. 3-Oxotetradecanoyl-[acp] <=> (3R)-3-Hydroxytetradecanoyl-[acyl-carrier protein]. Reaction R04566.
23. (3R)-3-Hydroxytetradecanoyl-[acyl-carrier protein] <=> trans-Tetradec-2-enoyl-[acp]. (3R)-3-Hydroxytetradecanoyl-[acyl-carrier protein] <=> trans-Tetradec-2-enoyl-[acp] + H2O (R04568, EC 4.2.1.59). Catalysed by 3-hydroxyacyl-[acyl-carrier protein] dehydratase / trans-2-decenoyl-[acyl-carrier protein] isomerase: fabA.
24. trans-Tetradec-2-enoyl-[acp] <=> Tetradecanoyl-[acp]. Reaction R04966 or R04967.
25. Tetradecanoyl-[acp] + Malonyl-[acyl-carrier protein] <=> 3-Oxohexadecanoyl-[acp]. Tetradecanoyl-[acp] + Malonyl-[acyl-carrier protein] <=> 3-Oxohexadecanoyl-[acp] + CO2 + Acyl-carrier protein (R04968, EC 2.3.1.179, 2.3.1.41). Catalysed by 3-oxoacyl-[acyl-carrier-protein] synthase I: fabB; 3-oxoacyl-[acyl-carrier-protein] synthase II: fabF.
26. 3-Oxohexadecanoyl-[acp] <=> (3R)-3-Hydroxypalmitoyl-[acyl-carrier protein]. Reaction R04543.
27. (3R)-3-Hydroxypalmitoyl-[acyl-carrier protein] <=> trans-Hexadec-2-enoyl-[acp]. (3R)-3-Hydroxypalmitoyl-[acyl-carrier protein] <=> trans-Hexadec-2-enoyl-[acp] + H2O (R04544, EC 4.2.1.59). Catalysed by 3-hydroxyacyl-[acyl-carrier protein] dehydratase / trans-2-decenoyl-[acyl-carrier protein] isomerase: fabA.
28. trans-Hexadec-2-enoyl-[acp] <=> Hexadecanoyl-[acp]. Reaction R04969 or R04970.

De novo purine biosynthesis, PRPP + glutamine => IMP (module M00048, complete in this genome):
1. 5-Phospho-alpha-D-ribose 1-diphosphate + L-Glutamine <=> 5-Phosphoribosylamine. 5-Phosphoribosylamine + Diphosphate + L-Glutamate <=> L-Glutamine + 5-Phospho-alpha-D-ribose 1-diphosphate + H2O (R01072, EC 2.4.2.14). Catalysed by amidophosphoribosyltransferase: purF (ACERHN_01270).
2. 5-Phosphoribosylamine <=> 5'-Phosphoribosylglycinamide. Reaction R04144.
3. 5'-Phosphoribosylglycinamide <=> 5'-Phosphoribosyl-N-formylglycinamide. 10-Formyltetrahydrofolate + 5'-Phosphoribosylglycinamide <=> Tetrahydrofolate + 5'-Phosphoribosyl-N-formylglycinamide (R04325, EC 2.1.2.2). Catalysed by phosphoribosylglycinamide formyltransferase 1: purN (ACERHN_18945).
4. 5'-Phosphoribosyl-N-formylglycinamide <=> 2-(Formamido)-N1-(5'-phosphoribosyl)acetamidine. ATP + 5'-Phosphoribosyl-N-formylglycinamide + L-Glutamine + H2O <=> ADP + Orthophosphate + 2-(Formamido)-N1-(5'-phosphoribosyl)acetamidine + L-Glutamate (R04463, EC 6.3.5.3). Catalysed by phosphoribosylformylglycinamidine synthase subunit PurS: purS (ACERHN_18880); phosphoribosylformylglycinamidine synthase subunit PurQ / glutaminase: purQ (ACERHN_18875); phosphoribosylformylglycinamidine synthase subunit PurL: purL (ACERHN_20255).
5. 2-(Formamido)-N1-(5'-phosphoribosyl)acetamidine <=> Aminoimidazole ribotide. ATP + 2-(Formamido)-N1-(5'-phosphoribosyl)acetamidine <=> ADP + Orthophosphate + Aminoimidazole ribotide (R04208, EC 6.3.3.1). Catalysed by phosphoribosylformylglycinamidine cyclo-ligase: purM (ACERHN_18950).
6. Aminoimidazole ribotide <=> 5-Carboxyamino-1-(5-phospho-D-ribosyl)imidazole. Reaction R07404.
7. 5-Carboxyamino-1-(5-phospho-D-ribosyl)imidazole <=> 1-(5-Phospho-D-ribosyl)-5-amino-4-imidazolecarboxylate. Reaction R07405.
8. 1-(5-Phospho-D-ribosyl)-5-amino-4-imidazolecarboxylate <=> 1-(5'-Phosphoribosyl)-5-amino-4-(N-succinocarboxamide)-imidazole. ATP + 1-(5-Phospho-D-ribosyl)-5-amino-4-imidazolecarboxylate + L-Aspartate <=> ADP + Orthophosphate + 1-(5'-Phosphoribosyl)-5-amino-4-(N-succinocarboxamide)-imidazole (R04591, EC 6.3.2.6). Catalysed by phosphoribosylaminoimidazole-succinocarboxamide synthase: purC (ACERHN_18890).
9. 1-(5'-Phosphoribosyl)-5-amino-4-(N-succinocarboxamide)-imidazole <=> 1-(5'-Phosphoribosyl)-5-amino-4-imidazolecarboxamide. 1-(5'-Phosphoribosyl)-5-amino-4-(N-succinocarboxamide)-imidazole <=> Fumarate + 1-(5'-Phosphoribosyl)-5-amino-4-imidazolecarboxamide (R04559, EC 4.3.2.2). Catalysed by adenylosuccinate lyase: purB (ACERHN_16990).
10. 1-(5'-Phosphoribosyl)-5-amino-4-imidazolecarboxamide <=> 1-(5'-Phosphoribosyl)-5-formamido-4-imidazolecarboxamide. 10-Formyltetrahydrofolate + 1-(5'-Phosphoribosyl)-5-amino-4-imidazolecarboxamide <=> Tetrahydrofolate + 1-(5'-Phosphoribosyl)-5-formamido-4-imidazolecarboxamide (R04560, EC 2.1.2.3). Catalysed by phosphoribosylaminoimidazolecarboxamide formyltransferase / IMP cyclohydrolase: purH (ACERHN_11990).
11. 1-(5'-Phosphoribosyl)-5-formamido-4-imidazolecarboxamide <=> IMP. IMP + H2O <=> 1-(5'-Phosphoribosyl)-5-formamido-4-imidazolecarboxamide (R01127, EC 3.5.4.10). Catalysed by phosphoribosylaminoimidazolecarboxamide formyltransferase / IMP cyclohydrolase: purH.

Benzoate degradation, benzoate => catechol / methylbenzoate => methylcatechol (module M00551, complete in this genome):
1. Benzoate <=> (1R,6S)-1,6-Dihydroxycyclohexa-2,4-diene-1-carboxylate. Benzoate + NADH + H+ + Oxygen <=> (1R,6S)-1,6-Dihydroxycyclohexa-2,4-diene-1-carboxylate + NAD+ (R05621, EC 1.14.12.10). Catalysed by benzoate/toluate 1,2-dioxygenase subunit alpha: benA (ACERHN_20430); benzoate/toluate 1,2-dioxygenase subunit beta: benB (ACERHN_20435); benzoate/toluate 1,2-dioxygenase reductase component: benC (ACERHN_20440).
2. (1R,6S)-1,6-Dihydroxycyclohexa-2,4-diene-1-carboxylate <=> Catechol. (1R,6S)-1,6-Dihydroxycyclohexa-2,4-diene-1-carboxylate + NAD+ <=> Catechol + NADH + CO2 + H+ (R00813, EC 1.3.1.25). Catalysed by dihydroxycyclohexadiene carboxylate dehydrogenase: benD (ACERHN_20445).
3. New starting compound: Toluate <=> cis-1,2-Dihydroxy-4-methylcyclohexa-3,5-diene-1-carboxylate. Toluate + Oxygen + NADH + H+ <=> cis-1,2-Dihydroxy-4-methylcyclohexa-3,5-diene-1-carboxylate + NAD+ (R05290, EC 1.14.12.-). Catalysed by benzoate/toluate 1,2-dioxygenase subunit alpha: benA; benzoate/toluate 1,2-dioxygenase subunit beta: benB; benzoate/toluate 1,2-dioxygenase reductase component: benC.
4. cis-1,2-Dihydroxy-4-methylcyclohexa-3,5-diene-1-carboxylate <=> 4-Methylcatechol. cis-1,2-Dihydroxy-4-methylcyclohexa-3,5-diene-1-carboxylate + NAD+ <=> 4-Methylcatechol + CO2 + NADH + H+ (R05292, EC 1.3.1.67). Catalysed by dihydroxycyclohexadiene carboxylate dehydrogenase: benD.
5. New starting compound: o-Toluate <=> 1,2-Dihydroxy-6-methylcyclohexa-3,5-dienecarboxylate. o-Toluate + Oxygen + NADH + H+ <=> 1,2-Dihydroxy-6-methylcyclohexa-3,5-dienecarboxylate + NAD+ (R05428, EC 1.14.12.-). Catalysed by benzoate/toluate 1,2-dioxygenase subunit alpha: benA; benzoate/toluate 1,2-dioxygenase subunit beta: benB; benzoate/toluate 1,2-dioxygenase reductase component: benC.
6. 1,2-Dihydroxy-6-methylcyclohexa-3,5-dienecarboxylate <=> 2,3-Dihydroxytoluene. 1,2-Dihydroxy-6-methylcyclohexa-3,5-dienecarboxylate + NAD+ <=> 2,3-Dihydroxytoluene + NADH + CO2 + H+ (R05314, EC 1.3.1.68). Catalysed by dihydroxycyclohexadiene carboxylate dehydrogenase: benD.
7. New starting compound: m-Methylbenzoate <=> 1,6-Dihydroxy-5-methylcyclohexa-2,4-dienecarboxylate. m-Methylbenzoate + NADH + Oxygen + H+ <=> 1,6-Dihydroxy-5-methylcyclohexa-2,4-dienecarboxylate + NAD+ (R05665, EC 1.14.12.-). Catalysed by benzoate/toluate 1,2-dioxygenase subunit alpha: benA; benzoate/toluate 1,2-dioxygenase subunit beta: benB; benzoate/toluate 1,2-dioxygenase reductase component: benC.
8. 1,6-Dihydroxy-5-methylcyclohexa-2,4-dienecarboxylate <=> 2,3-Dihydroxytoluene. 1,6-Dihydroxy-5-methylcyclohexa-2,4-dienecarboxylate + NAD+ <=> 2,3-Dihydroxytoluene + CO2 + NADH + H+ (R05309, EC 1.3.1.-). Catalysed by dihydroxycyclohexadiene carboxylate dehydrogenase: benD.

Lysine biosynthesis, succinyl-DAP pathway, aspartate => lysine (module M00016, complete in this genome):
1. L-Aspartate <=> 4-Phospho-L-aspartate. ATP + L-Aspartate <=> ADP + 4-Phospho-L-aspartate (R00480, EC 2.7.2.4). Catalysed by aspartate kinase: ACERHN_03055.
2. 4-Phospho-L-aspartate <=> L-Aspartate 4-semialdehyde. Reaction R02291.
3. L-Aspartate 4-semialdehyde <=> (2S,4S)-4-Hydroxy-2,3,4,5-tetrahydrodipicolinate. Reaction R10147.
4. (2S,4S)-4-Hydroxy-2,3,4,5-tetrahydrodipicolinate <=> 2,3,4,5-Tetrahydrodipicolinate. 2,3,4,5-Tetrahydrodipicolinate + NAD+ + H2O <=> (2S,4S)-4-Hydroxy-2,3,4,5-tetrahydrodipicolinate + NADH + H+ (R04198, EC 1.17.1.8). Catalysed by 4-hydroxy-tetrahydrodipicolinate reductase: dapB (ACERHN_12015). Alternatively: 2,3,4,5-Tetrahydrodipicolinate + NADP+ + H2O <=> (2S,4S)-4-Hydroxy-2,3,4,5-tetrahydrodipicolinate + NADPH + H+ (R04199, EC 1.17.1.8). Catalysed by 4-hydroxy-tetrahydrodipicolinate reductase: dapB.
5. 2,3,4,5-Tetrahydrodipicolinate <=> N-Succinyl-2-L-amino-6-oxoheptanedioate. Succinyl-CoA + 2,3,4,5-Tetrahydrodipicolinate + H2O <=> CoA + N-Succinyl-2-L-amino-6-oxoheptanedioate (R04365, EC 2.3.1.117). Catalysed by 2,3,4,5-tetrahydropyridine-2,6-dicarboxylate N-succinyltransferase: dapD (ACERHN_10105).
6. N-Succinyl-2-L-amino-6-oxoheptanedioate <=> N-Succinyl-LL-2,6-diaminoheptanedioate. N-Succinyl-LL-2,6-diaminoheptanedioate + 2-Oxoglutarate <=> N-Succinyl-2-L-amino-6-oxoheptanedioate + L-Glutamate (R04475, EC 2.6.1.17). Catalysed by acetylornithine/N-succinyldiaminopimelate aminotransferase: ACERHN_06245.
7. N-Succinyl-LL-2,6-diaminoheptanedioate <=> LL-2,6-Diaminoheptanedioate. Reaction R02734.
8. LL-2,6-Diaminoheptanedioate <=> meso-2,6-Diaminoheptanedioate (R02735, EC 5.1.1.7). Catalysed by diaminopimelate epimerase: dapF (ACERHN_08870).
9. meso-2,6-Diaminoheptanedioate <=> L-Lysine. Reaction R00451.

Citrate cycle, second carbon oxidation, 2-oxoglutarate => oxaloacetate (module M00011, complete in this genome):
1. 2-Oxoglutarate + Enzyme N6-(lipoyl)lysine => [Dihydrolipoyllysine-residue succinyltransferase] S-succinyldihydrolipoyllysine. Reaction R00621 then R03316 or R01700.
2. [Dihydrolipoyllysine-residue succinyltransferase] S-succinyldihydrolipoyllysine => Succinyl-CoA + Enzyme N6-(dihydrolipoyl)lysine. Succinyl-CoA + Enzyme N6-(dihydrolipoyl)lysine <=> CoA + [Dihydrolipoyllysine-residue succinyltransferase] S-succinyldihydrolipoyllysine (R02570, EC 2.3.1.61). Catalysed by 2-oxoglutarate dehydrogenase E2 component (dihydrolipoamide succinyltransferase): odhB (ACERHN_04700).
3. Enzyme N6-(dihydrolipoyl)lysine <=> Enzyme N6-(lipoyl)lysine. Enzyme N6-(dihydrolipoyl)lysine + NAD+ <=> Enzyme N6-(lipoyl)lysine + NADH + H+ (R07618, EC 1.8.1.4). Catalysed by dihydrolipoyl dehydrogenase: lpdA (ACERHN_04725), lpdA (ACERHN_17305).
4. Succinyl-CoA <=> Succinate. ATP + Succinate + CoA <=> ADP + Orthophosphate + Succinyl-CoA (R00405, EC 6.2.1.5). Catalysed by succinyl-CoA synthetase alpha subunit: sucD (ACERHN_04690); succinyl-CoA synthetase beta subunit: sucC (ACERHN_04665).
5. Succinate <=> Fumarate. Quinone + Succinate <=> Hydroquinone + Fumarate (R02164, EC 1.3.5.1). Catalysed by succinate dehydrogenase flavoprotein subunit: sdhA (ACERHN_04585); succinate dehydrogenase membrane anchor subunit: sdhD (ACERHN_04590); succinate dehydrogenase iron-sulfur subunit: ACERHN_13850; succinate dehydrogenase subunit D: ACERHN_13840.
6. Fumarate <=> (S)-Malate. (S)-Malate <=> Fumarate + H2O (R01082, EC 4.2.1.2). Catalysed by fumarate hydratase, class II: fumC (ACERHN_18805).
7. (S)-Malate <=> Oxaloacetate. (S)-Malate + NAD+ <=> Oxaloacetate + NADH + H+ (R00342, EC 1.1.1.37). Catalysed by malate dehydrogenase: mdh (ACERHN_04650).

Pentose phosphate pathway, oxidative phase, glucose-6P => ribulose-5P (module M00006, complete in this genome):
1. beta-D-Glucose 6-phosphate <=> D-Glucono-1,5-lactone 6-phosphate. beta-D-Glucose 6-phosphate + NADP+ <=> D-Glucono-1,5-lactone 6-phosphate + NADPH + H+ (R02736, EC 1.1.1.363, 1.1.1.49). Catalysed by glucose-6-phosphate 1-dehydrogenase: zwf (ACERHN_19410). Alternatively: beta-D-Glucose 6-phosphate + NAD+ <=> D-Glucono-1,5-lactone 6-phosphate + NADH + H+ (R10907, EC 1.1.1.363). Catalysed by glucose-6-phosphate 1-dehydrogenase: zwf.
2. D-Glucono-1,5-lactone 6-phosphate <=> 6-Phospho-D-gluconate. D-Glucono-1,5-lactone 6-phosphate + H2O <=> 6-Phospho-D-gluconate (R02035, EC 3.1.1.31). Catalysed by 6-phosphogluconolactonase: pgl (ACERHN_19405).
3. 6-Phospho-D-gluconate <=> D-Ribulose 5-phosphate. 6-Phospho-D-gluconate + NADP+ <=> D-Ribulose 5-phosphate + CO2 + NADPH + H+ (R01528, EC 1.1.1.44). Catalysed by 6-phosphogluconate dehydrogenase: gndA (ACERHN_13965). Alternatively: 6-Phospho-D-gluconate + NAD+ <=> D-Ribulose 5-phosphate + CO2 + NADH + H+ (R10221, EC 1.1.1.343). Catalysed by 6-phosphogluconate dehydrogenase: gndA.

Gluconeogenesis, oxaloacetate => fructose-6P (module M00003, complete in this genome):
1. Oxaloacetate <=> Phosphoenolpyruvate. Reaction R00431 or R00726 or R00341.
2. Phosphoenolpyruvate <=> 2-Phospho-D-glycerate. Reaction R00658.
3. 2-Phospho-D-glycerate <=> 3-Phospho-D-glycerate (R01518, EC 5.4.2.12). Catalysed by 2,3-bisphosphoglycerate-independent phosphoglycerate mutase: gpmI (ACERHN_10630).
4. 3-Phospho-D-glycerate <=> 3-Phospho-D-glyceroyl phosphate. ATP + 3-Phospho-D-glycerate <=> ADP + 3-Phospho-D-glyceroyl phosphate (R01512, EC 2.7.2.3). Catalysed by phosphoglycerate kinase: ACERHN_17250.
5. 3-Phospho-D-glyceroyl phosphate <=> D-Glyceraldehyde 3-phosphate. Reaction R01061 or R01063.
6. D-Glyceraldehyde 3-phosphate <=> Glycerone phosphate (R01015, EC 5.3.1.1). Catalysed by triosephosphate isomerase (TIM): tpiA (ACERHN_17550).
7. Glycerone phosphate + D-Glyceraldehyde 3-phosphate <=> D-Fructose 1,6-bisphosphate. Reaction R01068.
8. D-Fructose 1,6-bisphosphate <=> D-Fructose 6-phosphate. D-Fructose 1,6-bisphosphate + H2O <=> D-Fructose 6-phosphate + Orthophosphate (R00762, EC 3.1.3.11). Catalysed by fructose-1,6-bisphosphatase II / sedoheptulose-1,7-bisphosphatase: glpX (ACERHN_15900).

Pentose phosphate pathway, non-oxidative phase, fructose-6P => ribose-5P (module M00007, complete in this genome):
1. D-Fructose 6-phosphate + D-Glyceraldehyde 3-phosphate <=> D-Erythrose 4-phosphate + D-Xylulose 5-phosphate (R01067, EC 2.2.1.1). Catalysed by transketolase: tkt (ACERHN_17415).
2. D-Erythrose 4-phosphate + D-Fructose 6-phosphate <=> Sedoheptulose 7-phosphate + D-Glyceraldehyde 3-phosphate. Sedoheptulose 7-phosphate + D-Glyceraldehyde 3-phosphate <=> D-Erythrose 4-phosphate + D-Fructose 6-phosphate (R08575, EC 2.2.1.2). Catalysed by transaldolase: fsa (ACERHN_03485).
3. Sedoheptulose 7-phosphate + D-Glyceraldehyde 3-phosphate <=> D-Ribose 5-phosphate + D-Xylulose 5-phosphate (R01641, EC 2.2.1.1). Catalysed by transketolase: tkt.
4. D-Xylulose 5-phosphate <=> D-Ribulose 5-phosphate. Reaction R01529.
5. D-Ribulose 5-phosphate <=> D-Ribose 5-phosphate. D-Ribose 5-phosphate <=> D-Ribulose 5-phosphate (R01056, EC 5.3.1.6). Catalysed by ribose 5-phosphate isomerase A: rpiA (ACERHN_16165); ribose 5-phosphate isomerase B: rpiB (ACERHN_05155).

Entner-Doudoroff pathway, glucose-6P => glyceraldehyde-3P + pyruvate (module M00008, complete in this genome):
1. beta-D-Glucose 6-phosphate <=> D-Glucono-1,5-lactone 6-phosphate. Reaction R02736 (zwf), as in step 1 of module M00006.
2. D-Glucono-1,5-lactone 6-phosphate <=> 6-Phospho-D-gluconate. Reaction R02035 (pgl), as in step 2 of module M00006.
3. 6-Phospho-D-gluconate <=> 2-Dehydro-3-deoxy-6-phospho-D-gluconate. 6-Phospho-D-gluconate <=> 2-Dehydro-3-deoxy-6-phospho-D-gluconate + H2O (R02036, EC 4.2.1.12). Catalysed by phosphogluconate dehydratase: edd (ACERHN_06795).
4. 2-Dehydro-3-deoxy-6-phospho-D-gluconate <=> D-Glyceraldehyde 3-phosphate + Pyruvate (R05605, EC 4.1.2.14). Catalysed by 2-dehydro-3-deoxyphosphogluconate aldolase / (4S)-4-hydroxy-2-oxoglutarate aldolase: eda (ACERHN_06790).

Leucine biosynthesis, 2-oxoisovalerate => 2-oxoisocaproate (module M00432, complete in this genome):
1. 3-Methyl-2-oxobutanoic acid + Acetyl-CoA <=> alpha-Isopropylmalate. alpha-Isopropylmalate + CoA <=> Acetyl-CoA + 3-Methyl-2-oxobutanoic acid + H2O (R01213, EC 2.3.3.13). Catalysed by 2-isopropylmalate synthase: cimA (ACERHN_20005).
2. alpha-Isopropylmalate => (2R,3S)-3-Isopropylmalate. alpha-Isopropylmalate <=> 2-Isopropylmaleate + H2O (R03968, EC 4.2.1.33). Catalysed by 3-isopropylmalate/(R)-2-methylmalate dehydratase small subunit: leuD (ACERHN_08660). Then: (2R,3S)-3-Isopropylmalate <=> 2-Isopropylmaleate + H2O (R04001, EC 4.2.1.33). Catalysed by 3-isopropylmalate/(R)-2-methylmalate dehydratase small subunit: leuD.
3. (2R,3S)-3-Isopropylmalate <=> 4-Methyl-2-oxopentanoate. (2R,3S)-3-Isopropylmalate + NAD+ <=> (2S)-2-Isopropyl-3-oxosuccinate + NADH + H+ (R04426, EC 1.1.1.85). Catalysed by 3-isopropylmalate dehydrogenase: leuB (ACERHN_08675). Then: 4-Methyl-2-oxopentanoate + CO2 <=> (2S)-2-Isopropyl-3-oxosuccinate (R01652). Non-enzymatic.

UDP-MurNAc biosynthesis, Fru-6P => UDP-MurNAc (module M00995, complete in this genome):
1. D-Fructose 6-phosphate <=> D-Glucosamine 6-phosphate. L-Glutamine + D-Fructose 6-phosphate <=> L-Glutamate + D-Glucosamine 6-phosphate (R00768, EC 2.6.1.16). Catalysed by glutamine---fructose-6-phosphate transaminase (isomerizing): glmS (ACERHN_01705).
2. D-Glucosamine 6-phosphate <=> alpha-D-Glucosamine 1-phosphate. Reaction R02060.
3. alpha-D-Glucosamine 1-phosphate <=> N-Acetyl-alpha-D-glucosamine 1-phosphate. Acetyl-CoA + alpha-D-Glucosamine 1-phosphate <=> CoA + N-Acetyl-alpha-D-glucosamine 1-phosphate (R05332, EC 2.3.1.157). Catalysed by bifunctional UDP-N-acetylglucosamine pyrophosphorylase / glucosamine-1-phosphate N-acetyltransferase: glmU (ACERHN_01700).
4. N-Acetyl-alpha-D-glucosamine 1-phosphate <=> UDP-N-acetyl-alpha-D-glucosamine. UTP + N-Acetyl-alpha-D-glucosamine 1-phosphate <=> Diphosphate + UDP-N-acetyl-alpha-D-glucosamine (R00416, EC 2.7.7.23). Catalysed by bifunctional UDP-N-acetylglucosamine pyrophosphorylase / glucosamine-1-phosphate N-acetyltransferase: glmU.
5. UDP-N-acetyl-alpha-D-glucosamine <=> UDP-N-acetyl-3-(1-carboxyvinyl)-D-glucosamine. Phosphoenolpyruvate + UDP-N-acetyl-alpha-D-glucosamine <=> UDP-N-acetyl-3-(1-carboxyvinyl)-D-glucosamine + Orthophosphate (R00660, EC 2.5.1.7). Catalysed by UDP-N-acetylglucosamine 1-carboxyvinyltransferase: murA (ACERHN_14465).
6. UDP-N-acetyl-3-(1-carboxyvinyl)-D-glucosamine <=> UDP-N-acetylmuramate. Reaction R03191 or R03192.

Spirilloxanthin biosynthesis, bacteria, lycopene => spirilloxanthin (module M01039, complete in this genome):
1. Lycopene <=> 1-Hydroxy-1,2-dihydrolycopene. Lycopene + H2O <=> 1-Hydroxy-1,2-dihydrolycopene (R07519, EC 4.2.1.131). Catalysed by carotenoid 1,2-hydratase: crtC (ACERHN_10800).
2. 1-Hydroxy-1,2-dihydrolycopene <=> 3,4-Dehydrorhodopin. 1-Hydroxy-1,2-dihydrolycopene + Acceptor <=> 3,4-Dehydrorhodopin + Reduced acceptor (R07520, EC 1.3.99.27). Catalysed by 1-hydroxycarotenoid 3,4-desaturase: crtD (ACERHN_10805).
3. 3,4-Dehydrorhodopin <=> Anhydrorhodovibrin. Reaction R07521.
4. Anhydrorhodovibrin <=> Rhodovibrin. Anhydrorhodovibrin + H2O <=> Rhodovibrin (R07522, EC 4.2.1.131). Catalysed by carotenoid 1,2-hydratase: crtC.
5. Rhodovibrin <=> Hydroxyspirilloxanthin (R07523, EC 1.3.99.27). Catalysed by 1-hydroxycarotenoid 3,4-desaturase: crtD.
6. Hydroxyspirilloxanthin <=> Spirilloxanthin. Reaction R07524.

Tryptophan biosynthesis, chorismate => tryptophan (module M00023, complete in this genome):
1. Chorismate <=> Anthranilate. Chorismate + Ammonia <=> Anthranilate + Pyruvate + H2O (R00985, EC 4.1.3.27). Catalysed by anthranilate synthase component I: trpE (ACERHN_20105). Alternatively: Chorismate + L-Glutamine <=> Anthranilate + Pyruvate + L-Glutamate (R00986, EC 4.1.3.27). Catalysed by anthranilate synthase component I: trpE.
2. Anthranilate <=> N-(5-Phospho-D-ribosyl)anthranilate. Reaction R01073.
3. N-(5-Phospho-D-ribosyl)anthranilate <=> 1-(2-Carboxyphenylamino)-1-deoxy-D-ribulose 5-phosphate. Reaction R03509.
4. 1-(2-Carboxyphenylamino)-1-deoxy-D-ribulose 5-phosphate <=> Indoleglycerol phosphate. Reaction R03508.
5. Indoleglycerol phosphate <=> L-Tryptophan. L-Serine + Indoleglycerol phosphate <=> L-Tryptophan + D-Glyceraldehyde 3-phosphate + H2O (R02722, EC 4.2.1.20). Catalysed by tryptophan synthase alpha chain: trpA (ACERHN_03810).

Isoleucine biosynthesis, threonine => 2-oxobutanoate => isoleucine (module M00570, complete in this genome):
1. L-Threonine <=> 2-Oxobutanoate. Reaction R00996.
2. 2-Oxobutanoate <=> (S)-2-Aceto-2-hydroxybutanoate. Pyruvate + 2-Oxobutanoate <=> (S)-2-Aceto-2-hydroxybutanoate + CO2 (R08648, EC 2.2.1.6). Catalysed by acetolactate synthase I/III small subunit: ilvN (ACERHN_17790).
3. (S)-2-Aceto-2-hydroxybutanoate <=> (R)-3-Hydroxy-3-methyl-2-oxopentanoate (R05069, EC 1.1.1.86). Catalysed by ketol-acid reductoisomerase: ilvC (ACERHN_03850).
4. (R)-3-Hydroxy-3-methyl-2-oxopentanoate => (R)-2,3-Dihydroxy-3-methylpentanoate. (R)-2,3-Dihydroxy-3-methylpentanoate + NADP+ <=> (R)-3-Hydroxy-3-methyl-2-oxopentanoate + NADPH + H+ (R05068, EC 1.1.1.86). Catalysed by ketol-acid reductoisomerase: ilvC.
5. (R)-2,3-Dihydroxy-3-methylpentanoate <=> (S)-3-Methyl-2-oxopentanoic acid. Reaction R05070.
6. (S)-3-Methyl-2-oxopentanoic acid <=> L-Isoleucine. Reaction R02199.

Arginine biosynthesis, ornithine => arginine (module M00844, complete in this genome):
1. Carbamoyl phosphate + L-Ornithine <=> L-Citrulline. Carbamoyl phosphate + L-Ornithine <=> Orthophosphate + L-Citrulline (R01398, EC 2.1.3.3). Catalysed by ornithine carbamoyltransferase: argF (ACERHN_06240).
2. L-Citrulline + L-Aspartate <=> N-(L-Arginino)succinate. ATP + L-Citrulline + L-Aspartate <=> AMP + Diphosphate + N-(L-Arginino)succinate (R01954, EC 6.3.4.5). Catalysed by argininosuccinate synthase: ACERHN_09630.
3. N-(L-Arginino)succinate <=> L-Arginine + Fumarate. N-(L-Arginino)succinate <=> Fumarate + L-Arginine (R01086, EC 4.3.2.1). Catalysed by argininosuccinate lyase: argH (ACERHN_04785).

Adenine ribonucleotide biosynthesis, IMP => ADP,ATP (module M00049, complete in this genome):
1. IMP <=> N6-(1,2-Dicarboxyethyl)-AMP. Reaction R01135.
2. N6-(1,2-Dicarboxyethyl)-AMP <=> AMP. N6-(1,2-Dicarboxyethyl)-AMP <=> Fumarate + AMP (R01083, EC 4.3.2.2). Catalysed by adenylosuccinate lyase: purB.
3. AMP => ADP. Reaction R00127 or R00333.
4. ADP <=> ATP. ATP + NDP <=> ADP + Nucleoside triphosphate (R00331, EC 2.7.4.6). Catalysed by nucleoside-diphosphate kinase: ndk (ACERHN_18310).

Assimilatory nitrate reduction, nitrate => ammonia (module M00531, complete in this genome):
1. Nitrate <=> Nitrite. Reaction R00791 or R00794 or R00796 or R00798.
2. Nitrite <=> Ammonia. Ammonia + 3 NAD+ + 2 H2O <=> Nitrite + 3 NADH + 3 H+ (R00787, EC 1.7.1.4). Catalysed by nitrite reductase [NAD(P)H] large subunit: nirB (ACERHN_13525). Alternatively: Ammonia + 3 NADP+ + 2 H2O <=> Nitrite + 3 NADPH + 3 H+ (R00789, EC 1.7.1.4). Catalysed by nitrite reductase [NAD(P)H] large subunit: nirB.

Phosphate acetyltransferase-acetate kinase pathway, acetyl-CoA => acetate (module M00579, complete in this genome):
1. Acetyl-CoA <=> Acetyl phosphate. Acetyl-CoA + Orthophosphate <=> CoA + Acetyl phosphate (R00230, EC 2.3.1.8). Catalysed by phosphate acetyltransferase: ACERHN_08150.
